Folate Metabolism in Escherichia coli str. K-12 substr. MG1655
Subsystem of Ec_iAF1260 (abdoudesouki/ccFBApy), a genome-scale metabolic model of Escherichia coli str. K-12 substr. MG1655. It holds 7 reactions and 9 genes.
The model file names no subsystems; reactions are grouped by the subsystem or pathway that their identifiers have in BiGG, VMH, KEGG or MetaCyc, so a group may be only a fragment of its pathway.

1. dihydroneopterin aldolase
   Dihydroneopterin → 6 hydroxymethyl dihydropterin + Glycolaldehyde  (cytosol)
   Genes: folB

2. Glycolaldehyde dehydrogenase, EC 1.2.1.21
   H2O + NAD+ + Glycolaldehyde → 2 H + Nicotinamide adenine dinucleotide reduced + Glycolate  (cytosol)
   Genes: aldA

3. formyltetrahydrofolate deformylase, EC 3.5.1.10
   H2O + 10 Formyltetrahydrofolate → H + 5 6 7 8 Tetrahydrofolate + Formate  (cytosol)
   Genes: purU

4. Glycine Cleavage System, EC 1.4.4.2, 1.8.1.4, 2.1.2.10
   NAD+ + 5 6 7 8 Tetrahydrofolate + Glycine → Nicotinamide adenine dinucleotide reduced + CO2 + Ammonium + 5 10 Methylenetetrahydrofolate  (cytosol)
   Genes: gcvH and gcvP and gcvT and lpd

5. methylenetetrahydrofolate dehydrogenase NADP, EC 1.5.1.5
   NADP+ + 5 10 Methylenetetrahydrofolate ⇌ Nicotinamide adenine dinucleotide phosphate reduced + 5 10 Methenyltetrahydrofolate  (cytosol)
   Genes: folD

6. methenyltetrahydrofolate cyclohydrolase, EC 1.5.1.15, 3.5.4.9
   H2O + 5 10 Methenyltetrahydrofolate ⇌ H + 10 Formyltetrahydrofolate  (cytosol)
   Genes: folD

7. 5 10 methylenetetrahydrofolate reductase NADH, EC 1.5.1.20
   2 H + Nicotinamide adenine dinucleotide reduced + 5 10 Methylenetetrahydrofolate → NAD+ + 5 Methyltetrahydrofolate  (cytosol)
   Genes: metF